AGORA2 Lactobacillus iners LactinV 09V1 c: Pentose phosphate pathway
Organism: Lactobacillus iners LactinV 09V1 c
14 reactions and 24 genes.
Reactions are grouped by the subsystem they have in other AGORA2 strains.

reaction | equation | compartment | EC | gene rule | PMID
Deoxyribokinase | ATP + 2-deoxy-D-ribose → 2-deoxy-D-ribose 5-phosphate(2-) + ADP + H+ | cytoplasm | 2.7.1.15 | HMPREF9213_RS01730 or WP_006731354.1 or WP_006731345.1 or HMPREF9213_RS01735 | -
beta-D-Glucose-6-phosphateNADP+ 1-oxoreductase | beta-D-glucose 6-phosphate + NADP+ ⇌ 6-phospho-D-glucono-1,5-lactone + H+ + NADPH | cytoplasm | 1.1.1.49 | 879299.3.859_46.peg | -
Glucose 6-Phosphate Dehydrogenase | D-Glucose 6-phosphate + NADP+ ⇌ 6-phospho-D-glucono-1,5-lactone + H+ + NADPH | cytoplasm | 1.1.1.363, 1.1.1.49 | 879299.3.859_46.peg | -
6-Phosphogluconolactonase | 6-phospho-D-glucono-1,5-lactone + H2O → 6-Phospho-D-gluconate + H+ | cytoplasm | 3.1.1.31 | 879299.3.220_32.peg | -
Phosphogluconate Dehydrogenase | 6-Phospho-D-gluconate + NADP+ → CO2 + NADPH + D-ribulose 5-phosphate(2-) | cytoplasm | 1.1.1.351, 1.1.1.44 | 879299.3.467_18.peg | -
Ribulose 5-Phosphate 3-Epimerase | D-ribulose 5-phosphate(2-) ⇌ D-xylulose 5-phosphate(2-) | cytoplasm | 5.1.3.1 | HMPREF9213_RS01825 or WP_006731335.1 | -
D-Xylulose 5-phosphate D-glyceraldehyde-3-phosphate-lyase | phosphate + D-xylulose 5-phosphate(2-) → Acetyl phosphate + Glyceraldehyde 3-phosphate + H2O | cytoplasm | 4.1.2.22 | HMPREF9213_RS01710 or G6Z82_RS03995 | -
Ribose-5-Phosphate Isomerase | alpha-D-Ribose 5-phosphate ⇌ D-ribulose 5-phosphate(2-) | cytoplasm | 5.3.1.6 | HMPREF9213_RS01725 or rpiA | -
ATP:Sedoheptulose 1-Phosphotransferase | Sedoheptulose + ATP ⇌ Sedoheptulose 1-phosphate + ADP + H+ | cytoplasm | 2.7.1.3 | HMPREF9213_RS03270 | -
ATPSedoheptulose 7-phosphate 1-phosphotransferase | ATP + Sedoheptulose 7-phosphate → ADP + H+ + Sedoheptulose 1,7-bisphosphate | cytoplasm | 2.7.1.11 | HMPREF9213_RS06110 or HMPREF9213_RS02410 or HMPREF9213_RS02405 | -
Sedoheptulose 1,7-bisphosphate D-glyceraldehyde-3-phosphate-lyase | Sedoheptulose 1,7-bisphosphate ⇌ Dihydroxyacetone phosphate + D-Erythrose 4-phosphate | cytoplasm | 4.1.2.13 | HMPREF9213_RS04555 | -
Phosphopentomutase | alpha-D-Ribose 1-phosphate ⇌ alpha-D-Ribose 5-phosphate | cytoplasm | 5.4.2.-, 5.4.2.2, 5.4.2.7 | HMPREF9213_RS03510 or WP_006731545.1 | -
Phosphoribosylpyrophosphate Synthetase | ATP + alpha-D-Ribose 5-phosphate ⇌ AMP + H+ + 5-Phospho-alpha-D-ribose 1-diphosphate | cytoplasm | 2.7.6.1 | HMPREF9213_RS02745 or WP_006731442.1 or HMPREF9213_RS06525 or G6Z82_RS06275 | -
Ribokinase | ATP + D-ribose → ADP + H+ + alpha-D-Ribose 5-phosphate | cytoplasm | 2.7.1.15 | HMPREF9213_RS01735 or WP_006731345.1 or HMPREF9213_RS01730 or WP_006731354.1 | -

Genes: HMPREF9213_RS01730, WP_006731354.1, WP_006731345.1, HMPREF9213_RS01735, HMPREF9213_RS04555, 879299.3.859_46.peg, 879299.3.467_18.peg, HMPREF9213_RS03270, HMPREF9213_RS06110, HMPREF9213_RS02410, HMPREF9213_RS02405, 879299.3.220_32.peg, HMPREF9213_RS03510, WP_006731545.1, HMPREF9213_RS02745, WP_006731442.1, HMPREF9213_RS06525, G6Z82_RS06275, HMPREF9213_RS01825, WP_006731335.1, HMPREF9213_RS01725, rpiA, HMPREF9213_RS01710, G6Z82_RS03995